Thioredoxin Pathway (SMP0358844)

Organism: Escherichia coli O26:H11 str. 11368
Category: Metabolite Pathway / Metabolic
Propagated by homology from SMP0002094

Description:
Thioredoxins are a class of proteins that are used in redox reactions, and are found in all living organisms. In humans, they respond to reactive oxygen species, while in plants they are important for growth, photosynthesis, flowering and seed formation. In E. coli, thioredoxins catalyze a number of redox reactions, and are important in stress response, as well as other functions. In this pathway, oxidized thioredoxin is reduced by thioredoxin reductase, in order to form reduced thioredoxin. This reaction also uses NADPH as a cofactor. Reduced thioredoxin then, as part of a redox reaction, acts as the oxidizing agent and converts an oxidized electron acceptor into a reduced electron acceptor. This then produces oxidized thioredoxin, which can be further reduced and reused in other redox reactions.

References:
PMID 3288628, PMID 8905232, PMID 9278503